SRR22360817_bin.3 (ParkinsonLab/Chicken_microbiome): Pentose phosphate pathway
Organism: an organism or community that the file does not name
7 reactions.
The model file names no subsystems; reactions are grouped by the subsystem or pathway that their identifiers have in BiGG, VMH, KEGG or MetaCyc, so a group may be only a fragment of its pathway.

1. D-Ribulose-5-phosphate 3-epimerase (rxn01116_c0), EC 5.1.3.1
   D-Ribulose5-phosphate <=> D-Xylulose5-phosphate  (cytosol)

2. D-Xylulose 5-phosphate D-glyceraldehyde-3-phosphate-lyase (adding phosphate; acetyl-phosphate-forming) (rxn01187_c0), EC 4.1.2.22, 4.1.2.9
   Phosphate + D-Xylulose5-phosphate => H2O + Acetylphosphate + Glyceraldehyde3-phosphate  (cytosol)

3. Sedoheptulose-7-phosphate:D-glyceraldehyde-3-phosphate glycolaldehyde transferase (rxn01200_c0), EC 2.2.1.1
   Glyceraldehyde3-phosphate + Sedoheptulose7-phosphate <=> ribose-5-phosphate + D-Xylulose5-phosphate  (cytosol)

4. Sedoheptulose-7-phosphate:D-glyceraldehyde-3-phosphate glycolaldehyde transferase (rxn15228_c0), EC 2.2.1.1
   Glyceraldehyde3-phosphate + Sedoheptulose7-phosphate <=> alpha-D-Ribose 5-phosphate + D-Xylulose5-phosphate  (cytosol)

5. ATP:D-ribose-5-phosphate diphosphotransferase (rxn15108_c0), EC 2.7.6.1
   ATP + alpha-D-Ribose 5-phosphate => H+ + AMP + PRPP  (cytosol)

6. D-ribose-5-phosphate aldose-ketose-isomerase (rxn15114_c0), EC 5.3.1.6
   alpha-D-Ribose 5-phosphate <=> D-Ribulose5-phosphate  (cytosol)

7. sedoheptulose-7-phosphate:D-glyceraldehyde-3-phosphate glyceronetransferase (rxn01333_c0), EC 2.2.1.2
   Glyceraldehyde3-phosphate + Sedoheptulose7-phosphate <=> D-fructose-6-phosphate + D-Erythrose4-phosphate  (cytosol)